Vitamin A metabolism in Homo sapiens
Subsystem of blankName (saracardoso/Metabolic_Models), a genome-scale metabolic model of Homo sapiens. It holds 6 reactions and 7 genes.

1. Lecithin Retinol Acyltransferase (MAR01501)
   PC-LD pool + retinol → 2-lysolecithin pool + retinyl-ester  (cytosol)
   Genes: LRAT
   Evidence: PMID 14596594, 1503811, 15474300

2. Lecithin Retinol Acyltransferase (11-Cis) (MAR01506), EC 1.14.14.1
   11-cis-retinol + PC-LD pool → 2-lysolecithin pool + retinyl-ester  (cytosol)
   Evidence: PMID 1503811 Closed in the default model.

3. Lecithin Retinol Acyltransferase (9-Cis) (MAR01507), EC 5.4.99.7
   9-cis-retinol + PC-LD pool → 2-lysolecithin pool + Fatty Acid 9-Cis-Retinol  (cytosol)
   Evidence: PMID 1503811 Closed in the default model.

4. Retinol Dehydrogenase (9-Cis, NADPH) (MAR01690), EC 1.1.1.105
   9-cis-retinol + NADP+ → 9-cis-retinal + H+ + NADPH  (cytosol)
   Genes: RDH11 or RDH8 or RDH12 or RDH13 or SDR16C5 or RDH14
   Evidence: PMID 12226107, 12372410, 12435598, 1503811, 15258582, 15322982 Closed in the default model.

5. RE1906C (MAR02993), EC 2.5.1.18
   9-cis-retinal + H+ + NADPH + O2 → 4-OH-retinal + H2O + NADP+  (cytosol)
   Evidence: PMID 9647871 Closed in the default model.

6. RE1905C (MAR02960), EC 2.5.1.18
   11-cis-retinal + H+ + NADPH + O2 → 4-OH-9-cis-retinal + H2O + NADP+  (cytosol)
   Evidence: PMID 9647871

Genes: LRAT, RDH11, RDH8, RDH12, RDH13, SDR16C5, RDH14